# De Novo Triacylglycerol Biosynthesis TG(i-24:0/15:0/20:0) (SMP0042575, PW043479)

Organism: Homo sapiens
Category: Metabolite Pathway / Metabolic

## Summary
A triglyceride (TG, triacylglycerol, TAG, or triacylglyceride) is an ester derived from glycerol and three fatty acids. Triglycerides are the main constituents of body fat in humans and other animals, as well as vegetable fat. They are also present in the blood to enable the bidirectional transference of adipose fat and blood glucose from the liver, and are a major component of human skin oils. (Wikipedia) De novo biosynthesis of triglycerides is also known as the phosphatidic acid pathway, and it is mainly associated with the liver and adipose tissue. All membrane-localized enzymes are coloured dark green in the image. First, dihydroxyacetone phosphate (or glycerone phosphate) from glycolysis is used by the cytosolic enzyme glycerol-3-phosphate dehydrogenase [NAD(+)] to synthesize sn-glycerol 3-phosphate. Second, the mitochondrial outer membrane enzyme glycerol-3-phosphate acyltransferase esterifies an acyl-group to the sn-1 position of sn-glycerol 3-phosphate to form 1-acyl-sn-glycerol 3-phosphate (lysophosphatidic acid or LPA). The next three steps are localized to the endoplasmic reticulum membrane. The enzyme 1-acyl-sn-glycerol-3-phosphate acyltransferase converts LPA into phosphatidic acid (1,2-diacyl-sn-glycerol 3-phosphate) by esterifying an acyl-group to the sn-2 position of the glycerol backbone. Next, magnesium-dependent phosphatidate phosphatase catalyzes the conversion of phosphatidic acid into diacylglycerol. Last, the enzyme diacylglycerol O-acyltransferase synthesizes triacylglycerol from diacylglycerol and a fatty acyl-CoA.

## Proteins
Glycerol-3-phosphate acyltransferase 1, mitochondrial (GPAM, Q9HCL2); Glycerol-3-phosphate dehydrogenase [NAD(+)], cytoplasmic (GPD1, P21695); 1-acyl-sn-glycerol-3-phosphate acyltransferase alpha (AGPAT1, Q99943); Diacylglycerol O-acyltransferase 1 (DGAT1, O75907); Phosphatidate phosphatase LPIN1 (LPIN1, Q14693)

## Metabolites
Coenzyme A; DG(i-24:0/15:0/0:0); Dihydroxyacetone phosphate; Eicosanoyl-CoA; Glycerol 3-phosphate; Hydrogen Ion; Isotetracosanoyl-CoA; LPA(i-24:0/0:0); NAD; NADH; PA(i-24:0/15:0); Pentadecanoyl-CoA; Phosphate; TG(i-24:0/15:0/20:0); Water

## Reactions
1. NADH + Dihydroxyacetone phosphate + Hydrogen Ion => NAD + Glycerol 3-phosphate; catalyst: Glycerol-3-phosphate dehydrogenase [NAD(+)], cytoplasmic (GPD1)
2. Isotetracosanoyl-CoA + Glycerol 3-phosphate => Coenzyme A + LPA(i-24:0/0:0); catalyst: Glycerol-3-phosphate acyltransferase 1, mitochondrial (GPAM)
3. Pentadecanoyl-CoA + LPA(i-24:0/0:0) => Coenzyme A + PA(i-24:0/15:0); catalyst: 1-acyl-sn-glycerol-3-phosphate acyltransferase alpha (AGPAT1)
4. Water + PA(i-24:0/15:0) => DG(i-24:0/15:0/0:0) + Phosphate; catalyst: Phosphatidate phosphatase LPIN1 (LPIN1)
5. Eicosanoyl-CoA + DG(i-24:0/15:0/0:0) => TG(i-24:0/15:0/20:0) + Coenzyme A; catalyst: Diacylglycerol O-acyltransferase 1 (DGAT1)

## Linked pathways
Glycolysis via Dihydroxyacetone phosphate

## References
PMID 18238778, PMID 21873652, PMID 16214399, PMID 8944226, PMID 24549054, PMID 7772607, PMID 14702039, PMID 17974005